Lactobacillus rhamnosus strain Lrh38 (Tjmoutinho/Lactobacillus): Pantothenate and CoA biosynthesis
Organism: Lacticaseibacillus rhamnosus
10 reactions and 6 genes.
The model file names no subsystems; reactions are grouped by the subsystem or pathway that their identifiers have in BiGG, VMH, KEGG or MetaCyc, so a group may be only a fragment of its pathway.

- CoA + apo-ACP <-> Adenosine 3-5-bisphosphate + ACP in the cytosol. CoA:apo-[acyl-carrier-protein] pantetheinephosphotransferase (EC 2.7.8.-, 2.7.8.7), encoded by 47715_._279_._peg_._2353.
- ATP + PAN <-> ADP + H+ + 4-phosphopantothenate in the cytosol. ATP:pantothenate 4'-phosphotransferase (EC 2.7.1.33), encoded by 47715_._279_._peg_._2830 or 47715_._279_._peg_._2830.
- CTP + L-Cysteine + 4-phosphopantothenate -> PPi + CMP + 2 H+ + (R)-4'-Phosphopantothenoyl-L-cysteine in the cytosol. (R)-4'-Phosphopantothenate:L-cysteine ligase (EC 6.3.2.5), encoded by 47715_._279_._peg_._2903.
- ATP + N-Pantothenoylcysteine <-> ADP + H+ + (R)-4'-Phosphopantothenoyl-L-cysteine in the cytosol. ATP:pantothenate 4'-phosphotransferase (EC 2.7.1.33), encoded by 47715_._279_._peg_._2830.
- H+ + (R)-4'-Phosphopantothenoyl-L-cysteine -> CO2 + Phosphopantetheine in the cytosol. N-[(R)-4'-Phosphopantothenoyl]-L-cysteine carboxy-lyase (EC 4.1.1.36), encoded by 47715_._279_._peg_._2903 and 47715_._279_._peg_._2903.
- ATP + Phosphopantetheine <-> PPi + Dephospho-CoA in the cytosol. ATP:pantetheine-4'-phosphate adenylyltransferase (EC 2.7.7.3), encoded by 47715_._279_._peg_._2599.
- ATP + Dephospho-CoA -> ADP + CoA + H+ in the cytosol. ATP:dephospho-CoA 3'-phosphotransferase (EC 2.7.1.24), encoded by 47715_._279_._peg_._1515.
- ATP + Pantetheine <-> ADP + H+ + Phosphopantetheine in the cytosol. ATP:pantothenate 4'-phosphotransferase (EC 2.7.1.33, 2.7.1.34), encoded by 47715_._279_._peg_._2830.
- ATP + L-Cysteine + 4-phosphopantothenate -> PPi + AMP + 2 H+ + (R)-4'-Phosphopantothenoyl-L-cysteine in the cytosol. (R)-4'-Phosphopantothenate:L-cysteine ligase (EC 6.3.2.5, 6.3.2.51), encoded by 47715_._279_._peg_._2903.
- H2O + 3-Methyl-2-oxobutanoate + 5-10-Methylenetetrahydrofolate <-> Tetrahydrofolate + 2-Dehydropantoate in the cytosol. 5,10-Methylenetetrahydrofolate:3-methyl-2-oxobutanoate hydroxymethyltransferase (EC 2.1.2.11), encoded by 47715_._279_._peg_._1561.